One subsystem of C_beijerinckii_791 (DriesClose/Validation-PaRMMoSaHN), a genome-scale metabolic model of an organism or community that the file does not name: 24 reactions and 8 genes.

1. 2,5-dioxopentanoate:NADP+ 5-oxidoreductase, EC 1.2.1.26
   H2O + NADP + 2,5-Dioxopentanoate ⇌ 2 H+ + 2-Oxoglutarate + NADPH  (cytosol)
   Genes: HFBJIN_04055 or HFBJIN_10130 or HFBJIN_11770 or HFBJIN_13430 or HFBJIN_25270

2. Acetaldehyde:NAD+ oxidoreductase, EC 1.2.1.5
   H2O + NAD + Acetaldehyde → 2 H+ + NADH + Acetate  (cytosol)
   Genes: HFBJIN_04055 or HFBJIN_10130 or HFBJIN_11770 or HFBJIN_13430 or HFBJIN_25270

3. 3-aminopropanal:NAD+ oxidoreductase, EC 1.2.1.5
   2 H+ + NADH + beta-Alanine ⇌ H2O + NAD + 3-Aminopropanal  (cytosol)
   Genes: HFBJIN_04055 or HFBJIN_10130 or HFBJIN_11770 or HFBJIN_13430 or HFBJIN_25270

4. D-Glyceraldehyde:NAD+ oxidoreductase, EC 1.2.1.3, 1.1.1.70
   H2O + NAD + D-Glyceraldehyde → 2 H+ + NADH + Glycerate  (cytosol)
   Genes: HFBJIN_04055 or HFBJIN_10130 or HFBJIN_11770 or HFBJIN_13430 or HFBJIN_25270

5. 4-Aminobutyraldehyde:NAD+ oxidoreductase, EC 1.2.1.3, 1.1.1.70
   H2O + NADP + 4-Aminobutanal → 2 H+ + NADPH + GABA  (cytosol)
   Genes: HFBJIN_04055 or HFBJIN_10130 or HFBJIN_11770 or HFBJIN_13430 or HFBJIN_25270

6. 4-aminobutanal:NAD+ 1-oxidoreductase, EC 1.2.1.19, 1.5.1.35
   H2O + NAD + 4-Aminobutanal → 2 H+ + NADH + GABA  (cytosol)
   Genes: HFBJIN_04055 or HFBJIN_10130 or HFBJIN_11770 or HFBJIN_13430 or HFBJIN_25270

7. Indole-3-acetaldehyde:NAD+ oxidoreductase, EC 1.2.1.3, 1.1.1.70
   H2O + NAD + Indoleacetaldehyde ⇌ 2 H+ + NADH + Indoleacetate  (cytosol)
   Genes: HFBJIN_04055 or HFBJIN_10130 or HFBJIN_11770 or HFBJIN_13430 or HFBJIN_25270

8. 2-Propyn-1-al:NAD+ oxidoreductase, EC 1.2.1.3, 1.1.1.70
   H2O + NAD + 2-Propyn-1-al ⇌ 2 H+ + NADH + Propynoate  (cytosol)
   Genes: HFBJIN_04055 or HFBJIN_10130 or HFBJIN_11770 or HFBJIN_13430 or HFBJIN_25270

9. D-Glucuronolactone:NAD+ oxidoreductase, EC 1.2.1.3, 1.1.1.70
   2 H2O + NAD + Glucurone → 3 H+ + NADH + D-Glucarate  (cytosol)
   Genes: HFBJIN_04055 or HFBJIN_10130 or HFBJIN_11770 or HFBJIN_13430 or HFBJIN_25270

10. 4-Trimethylammoniobutanal:NAD+ 1-oxidoreductase, EC 1.2.1.47
   H2O + NAD + 4-Trimethylammoniobutanal ⇌ 2 H+ + NADH + gamma-butyrobetaine  (cytosol)
   Genes: HFBJIN_04055 or HFBJIN_10130 or HFBJIN_11770 or HFBJIN_13430 or HFBJIN_25270

11. 3,4-Dihydroxyphenylacetaldehyde:NAD+ oxidoreductase, EC 1.2.1.29
   H2O + NAD + Protocatechuatealdehyde ⇌ 2 H+ + NADH + Homoprotocatechuate  (cytosol)
   Genes: HFBJIN_04055 or HFBJIN_10130 or HFBJIN_11770 or HFBJIN_13430 or HFBJIN_25270

12. (S)-Methylmalonate semialdehyde:NAD+ oxidoreductase, EC 1.2.1.3, 1.1.1.70
   H2O + NAD + 3-Oxo-2-methylpropanoate ⇌ 2 H+ + NADH + Methylmalonate  (cytosol)
   Genes: HFBJIN_04055 or HFBJIN_10130 or HFBJIN_11770 or HFBJIN_13430 or HFBJIN_25270

13. Imidazole acetaldehyde:NAD+ oxidoreductase, EC 1.2.1.3, 1.1.1.70
   H2O + NAD + Imidazole acetaldehyde ⇌ 2 H+ + NADH + 4-Imidazoleacetate  (cytosol)
   Genes: HFBJIN_04055 or HFBJIN_10130 or HFBJIN_11770 or HFBJIN_13430 or HFBJIN_25270

14. 3alpha,7alpha-Dihydroxy-5beta-cholestan-26-al:NAD+ oxidoreductase, EC 1.2.1.3, 1.1.1.70
   H2O + NAD + 3alpha,7alpha-Dihydroxy-5beta-cholestan-26-al ⇌ 2 H+ + NADH + 3alpha,7alpha-Dihydroxy-5beta-cholestanate  (cytosol)
   Genes: HFBJIN_04055 or HFBJIN_10130 or HFBJIN_11770 or HFBJIN_13430 or HFBJIN_25270

15. 3,4-Dihydroxymandelaldehyde:NAD+ oxidoreductase, EC 1.2.1.5
   H2O + NAD + 3,4-Dihydroxymandelaldehyde ⇌ 2 H+ + NADH + Dihydroxymandelic acid  (cytosol)
   Genes: HFBJIN_04055 or HFBJIN_10130 or HFBJIN_11770 or HFBJIN_13430 or HFBJIN_25270

16. 3-Methoxy-4-hydroxyphenylglycolaldehyde:NAD+ oxidoreductase, EC 1.2.1.5
   H2O + NAD + 3-Methoxy-4-hydroxyphenylglycolaldehyde ⇌ 2 H+ + NADH + Vanillylmandelic acid  (cytosol)
   Genes: HFBJIN_04055 or HFBJIN_10130 or HFBJIN_11770 or HFBJIN_13430 or HFBJIN_25270

17. 5-Hydroxyindoleacetaldehyde:NAD+ oxidoreductase, EC 1.2.1.3, 1.1.1.70
   H2O + NAD + 5-Hydroxyindoleacetaldehyde ⇌ 2 H+ + NADH + 5-Hydroxyindoleacetate  (cytosol)
   Genes: HFBJIN_04055 or HFBJIN_10130 or HFBJIN_11770 or HFBJIN_13430 or HFBJIN_25270

18. N4-Acetylaminobutanal:NAD+ oxidoreductase, EC 1.2.1.3, 1.1.1.70
   H2O + NAD + N4-Acetylaminobutanal ⇌ 2 H+ + NADH + 4-Acetamidobutanoate  (cytosol)
   Genes: HFBJIN_04055 or HFBJIN_10130 or HFBJIN_11770 or HFBJIN_13430 or HFBJIN_25270

19. Chloroacetaldehyde:NAD+ oxidoreductase, EC 1.2.1.3, 1.1.1.70
   H2O + NAD + 2-Chloroethanal ⇌ 2 H+ + NADH + Chloroacetic acid  (cytosol)
   Genes: HFBJIN_04055 or HFBJIN_10130 or HFBJIN_11770 or HFBJIN_13430 or HFBJIN_25270

20. taurine:pyruvate aminotransferase, EC 2.6.1.77
   Pyruvate + Taurine ⇌ L-Alanine + Sulfoacetaldehyde  (cytosol)
   Genes: HFBJIN_10025 or HFBJIN_22345 or HFBJIN_22985

21. Aldehyde:NAD+ oxidoreductase, EC 1.2.1.3, 1.1.1.70
   H2O + NAD + Perillaldehyde ⇌ 2 H+ + NADH + Perillic acid  (cytosol)
   Genes: HFBJIN_04055 or HFBJIN_10130 or HFBJIN_11770 or HFBJIN_13430 or HFBJIN_25270

22. 1-octanal dehydrogenase (NAD+), EC 1.2.1.3, 1.1.1.70
   H2O + NAD + octanal ⇌ 2 H+ + NADH + octanoate  (cytosol)
   Genes: HFBJIN_04055 or HFBJIN_10130 or HFBJIN_11770 or HFBJIN_13430 or HFBJIN_25270

23. fatty aldehyde dehydrogenase, EC 1.2.1.3, 1.1.1.70
   H2O + NAD + 1-Octanal ⇌ 2 H+ + NADH + octanoate  (cytosol)
   Genes: HFBJIN_04055 or HFBJIN_10130 or HFBJIN_11770 or HFBJIN_13430 or HFBJIN_25270

24. 3-Butyn-1-al:NAD+ oxidoreductase, EC 1.2.1.3, 1.1.1.70
   H2O + NAD + 3-Butyn-1-al ⇌ 2 H+ + NADH + 3-Butynoate  (cytosol)
   Genes: HFBJIN_04055 or HFBJIN_10130 or HFBJIN_11770 or HFBJIN_13430 or HFBJIN_25270

Genes: HFBJIN_04055, HFBJIN_10130, HFBJIN_11770, HFBJIN_13430, HFBJIN_25270, HFBJIN_10025, HFBJIN_22345, HFBJIN_22985

Subsystem: hypotaurine degradation